One subsystem of AGORA 1.03 Fusobacterium russii ATCC 25533, a genome-scale metabolic model of Fusobacterium russii ATCC 25533: 14 reactions and 8 genes.

1. 1-deoxy-D-xylulose 5-phosphate synthase, EC 2.2.1.7
   Glyceraldehyde 3-phosphate + H+ + pyruvate => CO2 + 1-deoxy-D-xylulose 5-phosphate  (cytosol)
   Genes: 1278306.3.peg.412

2. 1-deoxy-D-xylulose reductoisomerase, reversible
   1-deoxy-D-xylulose 5-phosphate + H+ + NADPH <=> 2-C-methyl-D-erythritol 4-phosphate + NADP+  (cytosol)
   Genes: g.31680.CDS.64

3. 2-C-methyl-D-erythritol 4-phosphate cytidylyltransferase, EC 2.7.7.60
   2-C-methyl-D-erythritol 4-phosphate + CTP + H+ => 4-(cytidine 5-diphospho)-2-C-methyl-D-erythritol + Diphosphate  (cytosol)
   Genes: g.31680.CDS.1651

4. 4-(cytidine 5-diphospho)-2-C-methyl-D-erythritol kinase, EC 2.7.1.148
   4-(cytidine 5-diphospho)-2-C-methyl-D-erythritol + ATP => 2-phospho-4-(cytidine 5-diphospho)-2-C-methyl-D-erythritol + ADP + H+  (cytosol)
   Genes: g.31680.CDS.472

5. 2-C-methyl-D-erythritol 2,4-cyclodiphosphate synthase, EC 4.6.1.12
   2-phospho-4-(cytidine 5-diphospho)-2-C-methyl-D-erythritol => 2-C-methyl-D-erythritol 2,4-cyclodiphosphate + CMP  (cytosol)
   Genes: g.31680.CDS.1571

6. 2C-methyl-D-erythritol 2,4 cyclodiphosphate dehydratase
   2-C-methyl-D-erythritol 2,4-cyclodiphosphate + NADH => 1-hydroxy-2-methyl-2-(E)-butenyl 4-diphosphate + H2O + NAD+  (cytosol)
   Genes: g.31680.CDS.1354

7. 1-hydroxy-2-methyl-2-(E)-butenyl 4-diphosphate reductase (dmpp), EC 1.17.1.2
   1-hydroxy-2-methyl-2-(E)-butenyl 4-diphosphate + H+ + NADH => Dimethylallyl diphosphate + H2O + NAD+  (cytosol)
   Genes: g.31680.CDS.654

8. 4-hydroxy-3-methylbut-2-enyl diphosphate reductase (NADP), reversible
   1-hydroxy-2-methyl-2-(E)-butenyl 4-diphosphate + H+ + NADPH <=> Dimethylallyl diphosphate + H2O + NADP+  (cytosol)
   Genes: g.31680.CDS.654

9. 1-hydroxy-2-methyl-2-(E)-butenyl 4-diphosphate reductase (ipdp), EC 1.17.1.2
   1-hydroxy-2-methyl-2-(E)-butenyl 4-diphosphate + H+ + NADH => H2O + Isopentenyl diphosphate + NAD+  (cytosol)
   Genes: g.31680.CDS.654

10. geranylgeranyltranstransferase, EC 2.5.1.81
   2-trans,6-trans,10-trans-geranylgeranyl diphosphate(3-) + Isopentenyl diphosphate => all-trans-Pentaprenyl diphosphate + Diphosphate  (cytosol)
   Genes: g.31680.CDS.824

11. trans-pentaprenyltranstransferase, EC 2.5.1.-
   Isopentenyl diphosphate + all-trans-Pentaprenyl diphosphate => all-trans-Hexaprenyl diphosphate + Diphosphate  (cytosol)
   Genes: g.31680.CDS.824

12. trans-hexaprenyltranstransferase, EC 2.5.1.-
   all-trans-Hexaprenyl diphosphate + Isopentenyl diphosphate => all-trans-Heptaprenyl diphosphate + Diphosphate  (cytosol)
   Genes: g.31680.CDS.824 and unknown gene

13. prenyl transferase
   Farnesyl diphosphate + 4 Isopentenyl diphosphate => all-trans-Heptaprenyl diphosphate + 4 Diphosphate  (cytosol)

14. isopentenyl-diphosphateNAD(P)+ oxidoreductase
   1-hydroxy-2-methyl-2-(E)-butenyl 4-diphosphate + H+ + NADPH => H2O + Isopentenyl diphosphate + NADP+  (cytosol)
   Genes: g.31680.CDS.654

Subsystem: Terpenoid backbone biosynthesis